iMK_draft05 (jdtibochab/sensitivityAnalysis): Nucleotide metabolism: Purine metabolism
Organism: an organism or community that the file does not name
69 reactions and 160 genes.
The model file names no subsystems; reactions are grouped by the subsystem or pathway that their identifiers have in BiGG, VMH, KEGG or MetaCyc, so a group may be only a fragment of its pathway.

- AMP C10H12N5O7P + H+ + H2O => Ammonium + IMP C10H11N4O8P in the cytosol. Adenosine monophosphate deaminase (EC 3.5.4.17, 3.5.4.6), encoded by CylT014628-RA. Reaction included by getModelFromHomology
- H2O + IMP C10H11N4O8P + NAD+ => H+ + NADH + Xanthosine 5'-phosphate in the cytosol. IMP dehydrogenase (EC 1.1.1.205), encoded by CylT008453-RA. Reaction included by getModelFromHomology
- ATP C10H12N5O13P3 + Ammonium + Xanthosine 5'-phosphate => AMP C10H12N5O7P + Diphosphate + GMP C10H12N5O8P + 2 H+ in the cytosol. GMP synthase (EC 6.3.5.2), encoded by CylT004093-RA or CylT004540-RA or CylT007593-RA or CylT011012-RA or CylT013715-RA or CylT014127-RA. Reaction included by getModelFromHomology
- GMP C10H12N5O8P + H2O <=> Guanosine + Phosphate in the cytosol. 5'-nucleotidase (GMP) (EC 3.1.3.5), encoded by CylT003149-RA or CylT018571-RA. Reaction included by getModelFromHomology
- Alpha-D-Ribose 1-phosphate + Guanine <=> Guanosine + Phosphate in the cytosol. Purine-nucleoside phosphorylase (Guanosine) (EC 2.4.2.1, 2.4.2.15), encoded by CylT002581-RA. Reaction included by getModelFromHomology
- ATP C10H12N5O13P3 + GMP C10H12N5O8P => ADP C10H12N5O10P2 + GDP C10H12N5O11P2 in the cytosol. Guanylate kinase (GMP:ATP) (EC 2.7.4.8), encoded by CylT001092-RA or CylT007619-RA. Reaction included by getModelFromHomology
- ATP C10H12N5O13P3 + GMP C10H12N5O8P => ADP C10H12N5O10P2 + GDP C10H12N5O11P2 in the cytosol. Guanylate kinase (GMP:ATP) (EC 2.7.4.8), encoded by CylT001092-RA or CylT007619-RA or CylT010997-RA or CylT024556-RA.
- 5-Phospho-alpha-D-ribose 1-diphosphate + Guanine <=> Diphosphate + GMP C10H12N5O8P in the cytosol. Guanine phosphoribosyltransferase (EC 2.4.2.22, 2.4.2.7, 2.4.2.8), encoded by CylT018929-RA.
- ATP C10H12N5O13P3 + H2O + L-Glutamine + Xanthosine 5'-phosphate => AMP C10H12N5O7P + Diphosphate + GMP C10H12N5O8P + 2 H+ + L-Glutamate in the cytosol. GMP synthase (EC 6.3.5.2), encoded by CylT004093-RA or CylT004540-RA or CylT007593-RA or CylT011012-RA or CylT013715-RA or CylT014127-RA. Reaction included by getModelFromHomology
- H2O + Xanthosine 5'-phosphate => Phosphate + Xanthosine in the cytosol. 5'-nucleotidase (XMP) (EC 3.1.3.5), encoded by CylT003149-RA or CylT018571-RA. Reaction included by getModelFromHomology
- Alpha-D-Ribose 1-phosphate + Xanthine <=> Phosphate + Xanthosine in the cytosol. Purine-nucleoside phosphorylase (Xanthosine) (EC 2.4.2.-, 2.4.2.1), encoded by CylT002581-RA. Reaction included by getModelFromHomology
- 5-Phospho-alpha-D-ribose 1-diphosphate + Xanthine <=> Diphosphate + Xanthosine 5'-phosphate in the cytosol. Xanthine phosphoribosyltransferase (EC 2.4.2.22, 2.4.2.8), encoded by CylT018929-RA.
- GTP C10H12N5O14P3 + IMP C10H11N4O8P + L-Aspartate => GDP C10H12N5O11P2 + 2 H+ + N6-(1,2-Dicarboxyethyl)-AMP + Phosphate in the cytosol. Adenylosuccinate synthase (EC 6.3.4.4), encoded by CylT004268-RA or CylT004655-RA or CylT007498-RA or CylT008691-RA or CylT011146-RA or CylT013280-RA. Reaction included by getModelFromHomology
- N6-(1,2-Dicarboxyethyl)-AMP => AMP C10H12N5O7P + Fumarate in the cytosol. Adenylsuccinate lyase (EC 4.3.2.2), encoded by CylT001079-RA. Reaction included by getModelFromHomology
- (S)-2-[5-Amino-1-(5-phospho-D-ribosyl)imidazole-4-carboxamido]succinate <=> 5-Amino-1-(5-Phospho-D-ribosyl)imidazole-4-carboxamide + Fumarate in the cytosol. Adenylosuccinate lyase (EC 4.3.2.2), encoded by CylT001079-RA. Reaction included by getModelFromHomology
- 10-Formyltetrahydrofolate + 5-Amino-1-(5-Phospho-D-ribosyl)imidazole-4-carboxamide <=> 5,6,7,8-Tetrahydrofolate + 5-Formamido-1-(5-phospho-D-ribosyl)imidazole-4-carboxamide in the cytosol. Phosphoribosylaminoimidazolecarboxamide formyltransferase (EC 2.1.2.3), encoded by CylT015993-RA. Reaction included by getModelFromHomology
- 5-Formamido-1-(5-phospho-D-ribosyl)imidazole-4-carboxamide <=> H2O + IMP C10H11N4O8P in the cytosol. IMP cyclohydrolase (EC 2.1.2.3, 3.5.4.10), encoded by CylT015993-RA. Reaction included by getModelFromHomology
- H2O + IMP C10H11N4O8P => Inosine + Phosphate in the cytosol. 5'-nucleotidase (IMP) (EC 3.1.3.5, 3.1.3.99), encoded by CylT003149-RA or CylT018571-RA. Reaction included by getModelFromHomology
- Alpha-D-Ribose 1-phosphate + Hypoxanthine <=> Inosine + Phosphate in the cytosol. Purine-nucleoside phosphorylase (Inosine) (EC 2.4.2.1, 2.4.2.15), encoded by CylT002581-RA. Reaction included by getModelFromHomology
- 5-Phospho-alpha-D-ribose 1-diphosphate + Hypoxanthine <=> Diphosphate + IMP C10H11N4O8P in the cytosol. Hypoxanthine phosphoribosyltransferase (Hypoxanthine) (EC 2.4.2.8), encoded by CylT018929-RA.
- 10-Formyltetrahydrofolate + N1-(5-Phospho-D-ribosyl)glycinamide <=> 5,6,7,8-Tetrahydrofolate + H+ + N2-Formyl-N1-(5-phospho-D-ribosyl)glycinamide in the cytosol. Phosphoribosylglycinamide formyltransferase (EC 2.1.2.2), encoded by CylT004435-RA or CylT004644-RA or CylT007505-RA or CylT011187-RA or CylT019365-RA. Reaction included by getModelFromHomology
- ATP C10H12N5O13P3 + H2O + L-Glutamine + N2-Formyl-N1-(5-phospho-D-ribosyl)glycinamide => 2-(Formamido)-N1-(5-phospho-D-ribosyl)acetamidine + ADP C10H12N5O10P2 + H+ + L-Glutamate + Phosphate in the cytosol. Phosphoribosylformylglycinamidine synthase (EC 6.3.5.3), encoded by CylT008325-RA. Reaction included by getModelFromHomology
- 2-(Formamido)-N1-(5-phospho-D-ribosyl)acetamidine + ATP C10H12N5O13P3 => 5-amino-1-(5-phospho-D-ribosyl)imidazole + ADP C10H12N5O10P2 + 2 H+ + Phosphate in the cytosol. Phosphoribosylaminoimidazole synthase (EC 6.3.3.1), encoded by CylT004435-RA or CylT004644-RA or CylT007505-RA or CylT011187-RA or CylT019365-RA. Reaction included by getModelFromHomology
- 5-amino-1-(5-phospho-D-ribosyl)imidazole-4-carboxylate + H+ <=> 5-amino-1-(5-phospho-D-ribosyl)imidazole + CO2 in the cytosol. Phosphoribosylaminoimidazole carboxylase (EC 4.1.1.21), encoded by CylT000537-RA. Reaction included by getModelFromHomology
- GDP C10H12N5O11P2 + H+ + Phosphoenolpyruvate => GTP C10H12N5O14P3 + Pyruvate in the cytosol. Pyruvate kinase(3) (EC 2.7.1.40), encoded by CylT006159-RA or CylT006237-RA or CylT013595-RA or CylT016836-RA. Reaction included by getModelFromHomology
- ATP C10H12N5O13P3 + H+ + Sulfate => Adenosine 5'-phosphosulfate + Diphosphate in the chloroplast. ATP:Sulfate adenylyltransferase, chloroplast, encoded by CylT005096-RA or CylT007351-RA or CylT008972-RA or CylT011662-RA. Reaction included by getModelFromHomology
- 5-amino-1-(5-phospho-D-ribosyl)imidazole-4-carboxylate + ATP C10H12N5O13P3 + L-Aspartate => (S)-2-[5-Amino-1-(5-phospho-D-ribosyl)imidazole-4-carboxamido]succinate + ADP C10H12N5O10P2 + H+ + Phosphate in the cytosol. Phosphoribosylaminoimidazolesuccinocarboxamide synthase (EC 6.3.2.6), encoded by CylT000508-RA or CylT004102-RA. Reaction included by getModelFromHomology
- ATP C10H12N5O13P3 + Ammonium + CO2 => ADP C10H12N5O10P2 + Carbamoyl phosphate + 2 H+ in the mitochondria. Carbamate kinase, encoded by CylT010080-RA. Reaction included by getModelFromHomology
- 5-Phospho-alpha-D-ribose 1-diphosphate + H2O + L-Glutamine => 5-Phospho-beta-D-ribosylamine + Diphosphate + L-Glutamate in the cytosol. Glutamine phosphoribosyldiphosphate amidotransferase (EC 2.4.2.14), encoded by CylT001380-RA. Reaction included by getModelFromHomology
- 5-Phospho-beta-D-ribosylamine + ATP C10H12N5O13P3 + Glycine => ADP C10H12N5O10P2 + H+ + N1-(5-Phospho-D-ribosyl)glycinamide + Phosphate in the cytosol. Phosphoribosylglycinamide synthase (EC 6.3.4.13), encoded by CylT004435-RA or CylT004644-RA or CylT007505-RA or CylT011187-RA or CylT019365-RA. Reaction included by getModelFromHomology
- AMP C10H12N5O7P + H2O => Adenosine + Phosphate in the cytosol. 5'-nucleotidase (AMP) (EC 3.1.3.5), encoded by CylT003149-RA or CylT018571-RA. Reaction included by getModelFromHomology
- Adenine + Alpha-D-Ribose 1-phosphate <=> Adenosine + Phosphate in the cytosol. Purine-nucleoside phosphorylase (Adenosine) (EC 2.4.2.1), encoded by CylT002581-RA. Reaction included by getModelFromHomology
- ATP C10H12N5O13P3 + Adenosine => ADP C10H12N5O10P2 + AMP C10H12N5O7P + H+ in the cytosol. Adenosine kinase (EC 2.7.1.20, 2.7.1.74), encoded by CylT015818-RA. Reaction included by getModelFromHomology
- Adenosine + H+ + H2O => Ammonium + Inosine in the cytosol. Adenosine deaminase (EC 3.5.4.4), encoded by CylT024641-RA. Reaction included by getModelFromHomology
- DAMP C10H12N5O6P + H2O <=> Deoxyadenosine + Phosphate in the cytosol. 5'-nucleotidase (dAMP) (EC 3.1.3.5, 3.1.3.89), encoded by CylT003149-RA or CylT018571-RA. Reaction included by getModelFromHomology
- 2-Deoxy-D-ribose 1-phosphate + Adenine <=> Deoxyadenosine + Phosphate in the cytosol. Purine-nucleoside phosphorylase (Deoxyadenosine) (EC 2.4.2.1), encoded by CylT002581-RA. Reaction included by getModelFromHomology
- Deoxyadenosine + H+ + H2O => Ammonium + Deoxyinosine in the cytosol. Deoxyadenosine deaminase (EC 3.5.4.4), encoded by CylT024641-RA. Reaction included by getModelFromHomology
- 2-Deoxy-D-ribose 1-phosphate + Hypoxanthine <=> Deoxyinosine + Phosphate in the cytosol. Purine-nucleoside phosphorylase (Deoxyinosine) (EC 2.4.2.1, 2.4.2.4), encoded by CylT002581-RA. Reaction included by getModelFromHomology
- 2-Deoxy-D-ribose 1-phosphate + Guanine <=> Deoxyguanosine + Phosphate in the cytosol. Purine-nucleoside phosphorylase (Deoxyguanosine) (EC 2.4.2.1, 2.4.2.4), encoded by CylT002581-RA. Reaction included by getModelFromHomology
- DGMP C10H12N5O7P + H2O <=> Deoxyguanosine + Phosphate in the cytosol. 5'-nucleotidase (dGMP) (EC 3.1.3.5, 3.1.3.89), encoded by CylT003149-RA or CylT018571-RA. Reaction included by getModelFromHomology
- H2O + Hypoxanthine + NAD+ => H+ + NADH + Xanthine in the cytosol. Hypoxanthine dehydrogenase (EC 1.17.1.4), encoded by CylT002615-RA. Reaction included by getModelFromHomology
- H2O + O2 + Xanthine => Hydrogen peroxide + Urate C5H4N4O3 in the cytosol. Xanthine  oxidase (EC 1.17.3.2), encoded by CylT002615-RA. Reaction included by getModelFromHomology
- (-)-Ureidoglycolate + Urea CH4N2O <=> Allantoate + H2O in the cytosol. Allantoate amidinohydrolase  reversible (EC 3.5.3.4), encoded by CylT019875-RA or CylT026860-RA. Reaction included by getModelFromHomology
- ATP C10H12N5O13P3 + H+ + Sulfate => Adenosine 5'-phosphosulfate + Diphosphate in the cytosol. Sulfate adenylyltransferase (EC 2.7.7.4), encoded by CylT000852-RA or CylT003964-RA or CylT023618-RA. Reaction included by getModelFromHomology
- GTP C10H12N5O14P3 => 3',5'-Cyclic GMP + Diphosphate in the cytosol. Guanylate cyclase (EC 4.6.1.1, 4.6.1.2), encoded by CylT000042-RA or CylT000043-RA or CylT000614-RA or CylT001719-RA or CylT001771-RA or CylT003756-RA or CylT003761-RA or CylT003762-RA or CylT003763-RA or CylT003774-RA or CylT003783-RA or CylT003784-RA or CylT003828-RA or CylT003830-RA or CylT003838-RA or CylT003841-RA or CylT003842-RA or CylT003880-RA or CylT005977-RA or CylT008234-RA or CylT008819-RA or CylT008855-RA or CylT009958-RA or CylT009965-RA or CylT011736-RA or CylT011866-RA or CylT011879-RA or CylT011940-RA or CylT011956-RA or CylT011958-RA or CylT012777-RA or CylT012780-RA or CylT012783-RA or CylT014890-RA or CylT014951-RA or CylT014952-RA or CylT014954-RA or CylT015570-RA or CylT015572-RA or CylT015575-RA or CylT017024-RA or CylT017319-RA or CylT017575-RA or CylT017791-RA or CylT018009-RA or CylT018431-RA or CylT018695-RA or CylT018911-RA or CylT019001-RA or CylT019247-RA or CylT019412-RA or CylT019752-RA or CylT021493-RA or CylT022766-RA or CylT022957-RA or CylT023038-RA or CylT023116-RA or CylT023271-RA or CylT023314-RA or CylT023330-RA or CylT023545-RA or CylT023604-RA or CylT023858-RA or CylT023861-RA or CylT023865-RA or CylT023866-RA or CylT024410-RA or CylT025257-RA or CylT025721-RA or CylT025736-RA or CylT025737-RA or CylT025738-RA or CylT025788-RA or CylT026658-RA or CylT027252-RA or CylT027257-RA or CylT027311-RA or CylT028848-RA or CylT028862-RA or CylT028868-RA or CylT028869-RA or CylT029143-RA or CylT029795-RA. Reaction included by getModelFromHomology
- ATP C10H12N5O13P3 + GTP C10H12N5O14P3 => AMP C10H12N5O7P + Guanosine 3'-diphosphate 5'-triphosphate in the cytosol. ATP:GTP 3'-diphosphotransferase (EC 2.7.6.5), encoded by CylT001030-RA. Reaction included by getModelFromHomology
- Guanosine 3'-diphosphate 5'-triphosphate + H2O <=> H+ + Phosphate + Guanosine 3',5'-bis(diphosphate) in the cytosol. Guanosine-5'-triphosphate,3'-diphosphate diphosphatase (EC 3.6.1.11, 3.6.1.40), encoded by CylT001481-RA.
- AMP C10H12N5O7P + ATP C10H12N5O13P3 => 2 ADP C10H12N5O10P2 in the cytosol. Adenylate kinase (EC 2.7.4.3), encoded by CylT024376-RA. Reaction included by getModelFromHomology
- ATP C10H12N5O13P3 + DAMP C10H12N5O6P => ADP C10H12N5O10P2 + DADP C10H12N5O9P2 in the cytosol. Deoxyadenylate kinase (EC 2.7.4.11, 2.7.4.13, 2.7.4.3), encoded by CylT024376-RA. Reaction included by getModelFromHomology
- DADP C10H12N5O9P2 + H+ + Phosphoenolpyruvate => DATP C10H12N5O12P3 + Pyruvate in the cytosol. DATP:pyruvate O2-phosphotransferase Purine metabolism EC:2.7.1.40, encoded by CylT006159-RA or CylT006237-RA or CylT013595-RA or CylT016836-RA. Reaction included by getModelFromHomology
- ATP C10H12N5O13P3 + DADP C10H12N5O9P2 => ADP C10H12N5O10P2 + DATP C10H12N5O12P3 in the cytosol. Nucleoside-diphosphate kinase (ATP:dADP) (EC 2.7.4.6), encoded by CylT002234-RA or CylT004545-RA or CylT007589-RA or CylT011031-RA or CylT013659-RA or CylT018575-RA or CylT019465-RA.
- AMP C10H12N5O7P + ATP C10H12N5O13P3 => 2 ADP C10H12N5O10P2 in the cytosol. Adenylate kinase (EC 2.7.4.3), encoded by CylT005262-RA or CylT007779-RA or CylT016085-RA or CylT019037-RA or CylT019450-RA or CylT022174-RA.
- 5-Phospho-alpha-D-ribose 1-diphosphate + Adenine <=> AMP C10H12N5O7P + Diphosphate in the cytosol. Adenine phosphoribosyltransferase (EC 2.4.2.7, 2.4.2.8), encoded by CylT018929-RA.
- H2O + Allantoin => Allantoate + H+ in the cytosol. Allantoinase (EC 3.5.2.5), encoded by CylT003023-RA or CylT003024-RA.
- ATP C10H12N5O13P3 + DAMP C10H12N5O6P => ADP C10H12N5O10P2 + DADP C10H12N5O9P2 in the cytosol. Deoxyadenylate kinase (EC 2.7.4.11, 2.7.4.13, 2.7.4.3), encoded by CylT005262-RA or CylT007779-RA or CylT016085-RA or CylT019037-RA or CylT019450-RA or CylT022174-RA.
- H2O + P1,P3-Bis(5'-adenosyl) triphosphate => ADP C10H12N5O10P2 + AMP C10H12N5O7P + 2 H+ in the cytosol. Dinucleosidetriphosphatase (EC 3.6.1.29), encoded by CylT009114-RA.
- H2O + IDP => H+ + IMP C10H11N4O8P + Phosphate in the cytosol. IDP-apyrase (EC 3.6.1.5, 3.6.1.6, 3.6.1.64), encoded by CylT005760-RA or CylT012535-RA or CylT027882-RA.
- ADP C10H12N5O10P2 + H2O => AMP C10H12N5O7P + H+ + Phosphate in the cytosol. Nucleoside diphosphatase  ADP (EC 3.1.3, 3.1.3.2, 3.6.1.15), encoded by CylT008079-RA.
- GDP C10H12N5O11P2 + H2O => GMP C10H12N5O8P + H+ + Phosphate in the cytosol. Nucleoside diphosphatase  GDP (EC 3.6.1.42, 3.6.1.5, 3.6.1.6), encoded by CylT005760-RA or CylT012535-RA or CylT027882-RA.
- ATP C10H12N5O13P3 + GDP C10H12N5O11P2 => ADP C10H12N5O10P2 + GTP C10H12N5O14P3 in the cytosol. Nucleoside-diphosphate kinase (ATP:GDP) (EC 2.7.4.6), encoded by CylT002234-RA or CylT004545-RA or CylT007589-RA or CylT011031-RA or CylT013659-RA or CylT018575-RA or CylT019465-RA.
- ATP C10H12N5O13P3 + IDP => ADP C10H12N5O10P2 + ITP in the cytosol. Nucleoside diphosphate kinase  ATPIDP (EC 2.7.4.6), encoded by CylT002234-RA or CylT004545-RA or CylT007589-RA or CylT011031-RA or CylT013659-RA or CylT018575-RA or CylT019465-RA.
- H+ + Phosphate + IDP => H2O + ITP in the cytosol. Nucleoside-triphosphatase (ITP) (EC 3.6.1, 3.6.1.5), encoded by CylT008079-RA.
- GTP C10H12N5O14P3 + H2O => GDP C10H12N5O11P2 + H+ + Phosphate in the cytosol. Nucleoside-triphosphatase (GTP) (EC 3.6.1.15, 3.6.1.5, 3.6.5.1), encoded by CylT018382-RA.
- H2O + CAMP => AMP C10H12N5O7P + H+ in the cytosol. 3',5'-cyclic-nucleotide phosphodiesterase (EC 3.1.4.17, 3.1.4.53), encoded by CylT000676-RA.
- DGDP C10H12N5O10P2 + H+ + Phosphoenolpyruvate => DGTP C10H12N5O13P3 + Pyruvate in the cytosol. DGTP:pyruvate 2-O-phosphotransferase, cytosol (EC 2.7.1.40), encoded by CylT006159-RA or CylT006237-RA or CylT013595-RA or CylT016836-RA. Reaction included by getModelFromHomology
- DGTP C10H12N5O13P3 + H2O => DGMP C10H12N5O7P + Diphosphate + H+ in the cytosol. Nucleoside triphosphate pyrophosphorylase (dgtp) (EC 3.6.1.-, 3.6.1.19, 3.6.1.9), encoded by CylT019381-RA.
- ATP C10H12N5O13P3 + DGMP C10H12N5O7P => ADP C10H12N5O10P2 + DGDP C10H12N5O10P2 in the cytosol. Deoxyguanylate kinase (dGMP:ATP) (EC 2.7.4.12, 2.7.4.13, 2.7.4.8), encoded by CylT001092-RA or CylT007619-RA. Reaction included by getModelFromHomology
- ATP C10H12N5O13P3 + DGDP C10H12N5O10P2 => ADP C10H12N5O10P2 + DGTP C10H12N5O13P3 in the cytosol. Nucleoside-diphosphate kinase (ATP:dGDP) (EC 2.7.4.6), encoded by CylT002234-RA or CylT004545-RA or CylT007589-RA or CylT011031-RA or CylT013659-RA or CylT018575-RA or CylT019465-RA.
- ATP C10H12N5O13P3 + DGMP C10H12N5O7P => ADP C10H12N5O10P2 + DGDP C10H12N5O10P2 in the cytosol. Deoxyguanylate kinase (dGMP:ATP) (EC 2.7.4.12, 2.7.4.13, 2.7.4.8), encoded by CylT001092-RA or CylT007619-RA or CylT010997-RA or CylT024556-RA.

Genes: CylT014628-RA, CylT006159-RA, CylT006237-RA, CylT013595-RA, CylT016836-RA, CylT004093-RA, CylT004540-RA, CylT007593-RA, CylT011012-RA, CylT013715-RA, CylT014127-RA, CylT008453-RA, CylT005096-RA, CylT007351-RA, CylT008972-RA, CylT011662-RA, CylT000537-RA, CylT000508-RA, CylT004102-RA, CylT004268-RA, CylT004655-RA, CylT007498-RA, CylT008691-RA, CylT011146-RA, CylT013280-RA, CylT004435-RA, CylT004644-RA, CylT007505-RA, CylT011187-RA, CylT019365-RA, CylT008325-RA, CylT010080-RA, CylT001380-RA, CylT001079-RA, CylT015993-RA, CylT003149-RA, CylT018571-RA, CylT002581-RA, CylT015818-RA, CylT024641-RA, CylT002615-RA, CylT019875-RA, CylT026860-RA, CylT000852-RA, CylT003964-RA, CylT023618-RA, CylT000042-RA, CylT000043-RA, CylT000614-RA, CylT001719-RA, CylT001771-RA, CylT003756-RA, CylT003761-RA, CylT003762-RA, CylT003763-RA, CylT003774-RA, CylT003783-RA, CylT003784-RA, CylT003828-RA, CylT003830-RA, CylT003838-RA, CylT003841-RA, CylT003842-RA, CylT003880-RA, CylT005977-RA, CylT008234-RA, CylT008819-RA, CylT008855-RA, CylT009958-RA, CylT009965-RA, CylT011736-RA, CylT011866-RA, CylT011879-RA, CylT011940-RA, CylT011956-RA, CylT011958-RA, CylT012777-RA, CylT012780-RA, CylT012783-RA, CylT014890-RA, CylT014951-RA, CylT014952-RA, CylT014954-RA, CylT015570-RA, CylT015572-RA, CylT015575-RA, CylT017024-RA, CylT017319-RA, CylT017575-RA, CylT017791-RA, CylT018009-RA, CylT018431-RA, CylT018695-RA, CylT018911-RA, CylT019001-RA, CylT019247-RA, CylT019412-RA, CylT019752-RA, CylT021493-RA, CylT022766-RA, CylT022957-RA, CylT023038-RA, CylT023116-RA, CylT023271-RA, CylT023314-RA, CylT023330-RA, CylT023545-RA, CylT023604-RA, CylT023858-RA, CylT023861-RA, CylT023865-RA, CylT023866-RA, CylT024410-RA, CylT025257-RA, CylT025721-RA, CylT025736-RA, CylT025737-RA, CylT025738-RA, CylT025788-RA, CylT026658-RA, CylT027252-RA, CylT027257-RA, CylT027311-RA, CylT028848-RA, CylT028862-RA, CylT028868-RA, CylT028869-RA, CylT029143-RA, CylT029795-RA, CylT001030-RA, CylT024376-RA, CylT001092-RA, CylT007619-RA, CylT005262-RA, CylT007779-RA, CylT016085-RA, CylT019037-RA, CylT019450-RA, CylT022174-RA, CylT018929-RA, CylT003023-RA, CylT003024-RA, CylT010997-RA, CylT024556-RA, CylT009114-RA, CylT001481-RA, CylT005760-RA, CylT012535-RA, CylT027882-RA, CylT008079-RA, CylT002234-RA, CylT004545-RA, CylT007589-RA, CylT011031-RA, CylT013659-RA, CylT018575-RA, CylT019465-RA, CylT018382-RA, CylT019381-RA, CylT000676-RA